Pathway: Metabolic pathways - Mycobacterium tuberculosis BT1 (part 3 of 8)
KEGG pathway mtut01100
Organism: Mycobacterium tuberculosis BT1 (Prokaryotes > Bacteria > Actinomycetota > Mycobacterium)
Derived from the reference map by orthology, which does not show that the pathway is active here.

## Methylcitrate cycle (module M00982, complete in this genome)
4) (Z)-But-2-ene-1,2,3-tricarboxylate <=> (2S,3R)-3-Hydroxybutane-1,2,3-tricarboxylate. (2S,3R)-3-Hydroxybutane-1,2,3-tricarboxylate <=> (Z)-But-2-ene-1,2,3-tricarboxylate + H2O (R04425, EC 4.2.1.99). Catalysed by aconitate hydratase A / 2-methylisocitrate dehydratase: acn.
5) (2S,3R)-3-Hydroxybutane-1,2,3-tricarboxylate <=> Succinate. (2S,3R)-3-Hydroxybutane-1,2,3-tricarboxylate <=> Pyruvate + Succinate (R00409, EC 4.1.3.30). Catalysed by isocitrate/methylisocitrate lyase: icl (HKBT1_0485), aceAb (HKBT1_2007).
6) Succinate <=> Fumarate. Reaction R02164 (HKBT1_0265, sdhA, HKBT1_0264, sdhB, sdhC, sdhD, frdA, frdB, frdC, frdD), as in step 8 of module M00009.
7) Fumarate <=> (S)-Malate. Reaction R01082 (fumC), as in step 9 of module M00009.
8) (S)-Malate <=> Oxaloacetate. Reaction R00342 (mdh), as in step 10 of module M00009. Alternatively: Reaction R00361 (mqo), as in step 10 of module M00009.

## Pyrimidine deoxyribonucleotide biosynthesis, UDP => dTTP (module M00938, complete in this genome)
1) UDP <=> dUDP. Reaction R02018 (HKBT1_0594, nrdE, nrdB, nrdF1, nrdF2), as in step 7 of module M00053.
2) dUDP <=> dUTP. Reaction R02331 (ndk), as in step 8 of module M00053.
3) dUTP <=> dUMP. dUTP + H2O <=> dUMP + Diphosphate (R02100, EC 3.6.1.23). Catalysed by dUTP diphosphatase: dut (HKBT1_2840).
4) dUMP <=> dTMP. dUMP + 5,10-Methylenetetrahydrofolate <=> Dihydrofolate + dTMP (R02101, EC 2.1.1.45). Catalysed by thymidylate synthase: thyA (HKBT1_2908). Alternatively: 5,10-Methylenetetrahydrofolate + dUMP + NADPH + H+ <=> Tetrahydrofolate + dTMP + NADP+ (R06613, EC 2.1.1.148). Catalysed by thymidylate synthase (FAD): thyX (HKBT1_2898).
5) dTMP <=> dTDP. ATP + dTMP <=> ADP + dTDP (R02094, EC 2.7.4.9). Catalysed by dTMP kinase: tmk (HKBT1_3423).
6) dTDP <=> dTTP. ATP + dTDP <=> ADP + dTTP (R02093, EC 2.7.4.6). Catalysed by nucleoside-diphosphate kinase: ndk.

## UDP-MurNAc biosynthesis, Fru-6P => UDP-MurNAc (module M00995, complete in this genome)
1) D-Fructose 6-phosphate <=> D-Glucosamine 6-phosphate. L-Glutamine + D-Fructose 6-phosphate <=> L-Glutamate + D-Glucosamine 6-phosphate (R00768, EC 2.6.1.16). Catalysed by glutamine---fructose-6-phosphate transaminase (isomerizing): glmS (HKBT1_3640).
2) D-Glucosamine 6-phosphate <=> alpha-D-Glucosamine 1-phosphate. alpha-D-Glucosamine 1-phosphate <=> D-Glucosamine 6-phosphate (R02060, EC 5.4.2.10). Catalysed by phosphoglucosamine mutase: glmM (HKBT1_3645).
3) alpha-D-Glucosamine 1-phosphate <=> N-Acetyl-alpha-D-glucosamine 1-phosphate. Acetyl-CoA + alpha-D-Glucosamine 1-phosphate <=> CoA + N-Acetyl-alpha-D-glucosamine 1-phosphate (R05332, EC 2.3.1.157). Catalysed by bifunctional UDP-N-acetylglucosamine pyrophosphorylase / glucosamine-1-phosphate N-acetyltransferase: glmU (HKBT1_1070).
4) N-Acetyl-alpha-D-glucosamine 1-phosphate <=> UDP-N-acetyl-alpha-D-glucosamine. UTP + N-Acetyl-alpha-D-glucosamine 1-phosphate <=> Diphosphate + UDP-N-acetyl-alpha-D-glucosamine (R00416, EC 2.7.7.23). Catalysed by bifunctional UDP-N-acetylglucosamine pyrophosphorylase / glucosamine-1-phosphate N-acetyltransferase: glmU.
5) UDP-N-acetyl-alpha-D-glucosamine <=> UDP-N-acetyl-3-(1-carboxyvinyl)-D-glucosamine. Phosphoenolpyruvate + UDP-N-acetyl-alpha-D-glucosamine <=> UDP-N-acetyl-3-(1-carboxyvinyl)-D-glucosamine + Orthophosphate (R00660, EC 2.5.1.7). Catalysed by UDP-N-acetylglucosamine 1-carboxyvinyltransferase: murA (HKBT1_1396).
6) UDP-N-acetyl-3-(1-carboxyvinyl)-D-glucosamine <=> UDP-N-acetylmuramate. UDP-N-acetylmuramate + NAD+ <=> UDP-N-acetyl-3-(1-carboxyvinyl)-D-glucosamine + NADH + H+ (R03191, EC 1.3.1.98). Catalysed by UDP-N-acetylmuramate dehydrogenase: murB (HKBT1_0502). Alternatively: UDP-N-acetylmuramate + NADP+ <=> UDP-N-acetyl-3-(1-carboxyvinyl)-D-glucosamine + NADPH + H+ (R03192, EC 1.3.1.98). Catalysed by UDP-N-acetylmuramate dehydrogenase: murB.

## Glyoxylate cycle (module M00012, complete in this genome)
1) Acetyl-CoA + Oxaloacetate <=> Citrate. Reaction R00351 (citA, gltA2, gltA1), as in step 1 of module M00009.
2) Citrate <=> cis-Aconitate. Reaction R01325 (acn), as in step 2 of module M00009.
3) cis-Aconitate <=> Isocitrate. Reaction R01900 (acn), as in step 2 of module M00009.
4) Isocitrate <=> Glyoxylate. Isocitrate <=> Succinate + Glyoxylate (R00479, EC 4.1.3.1). Catalysed by isocitrate/methylisocitrate lyase: icl, aceAb.
5) Acetyl-CoA + Glyoxylate <=> (S)-Malate. (S)-Malate + CoA <=> Acetyl-CoA + H2O + Glyoxylate (R00472, EC 2.3.3.9). Catalysed by malate synthase: glcB (HKBT1_1926).
6) (S)-Malate <=> Oxaloacetate. Reaction R00342 (mdh), as in step 10 of module M00009.

## Ornithine-ammonia cycle (module M00978, complete in this genome)
1) Ammonia <=> L-Glutamine. ATP + L-Glutamate + Ammonia <=> ADP + Orthophosphate + L-Glutamine (R00253, EC 6.3.1.2). Catalysed by glutamine synthetase: glnA3 (HKBT1_1967), glnA1 (HKBT1_2341), glnA2 (HKBT1_2343), glnA4 (HKBT1_3005).
2) L-Glutamine <=> Carbamoyl phosphate. 2 ATP + L-Glutamine + HCO3- + H2O <=> 2 ADP + Orthophosphate + L-Glutamate + Carbamoyl phosphate (R00575, EC 6.3.5.5). Catalysed by carbamoyl-phosphate synthase large subunit: carB (HKBT1_1473); carbamoyl-phosphate synthase small subunit: carA (HKBT1_1472).
3) Carbamoyl phosphate <=> L-Citrulline. Carbamoyl phosphate + L-Ornithine <=> Orthophosphate + L-Citrulline (R01398, EC 2.1.3.3). Catalysed by ornithine carbamoyltransferase: argF (HKBT1_1746).
4) L-Citrulline <=> N-(L-Arginino)succinate. ATP + L-Citrulline + L-Aspartate <=> AMP + Diphosphate + N-(L-Arginino)succinate (R01954, EC 6.3.4.5). Catalysed by argininosuccinate synthase: argG (HKBT1_1748).
5) N-(L-Arginino)succinate <=> L-Arginine. N-(L-Arginino)succinate <=> Fumarate + L-Arginine (R01086, EC 4.3.2.1). Catalysed by argininosuccinate lyase: argH (HKBT1_1749).
6) L-Arginine <=> CO2 + Ammonia. L-Arginine + 2 H2O <=> L-Ornithine + CO2 + 2 Ammonia (R13308, EC 3.5.3.27). Catalysed by arginine dihydrolase: HKBT1_2449.

## Mycolic acid biosynthesis, meromycolic acid + alpha-carboxyacyl-CoA + trehalose => TMM => TDM/mAGP/GMM (module M00887, complete in this genome)
1) Very-long-chain acyl-CoA <=> Very-long-chain alpha-carboxyacyl-CoA. ATP + Very-long-chain acyl-CoA + HCO3- <=> ADP + Orthophosphate + Very-long-chain alpha-carboxyacyl-CoA (R13256, EC 6.4.1.-). Catalysed by acetyl-CoA/propionyl-CoA/long-chain acyl-CoA carboxylase, biotin carboxylase, biotin carboxyl carrier protein: accA3; long-chain acyl-CoA carboxylase carboxyl transferase subunit: accD4 (HKBT1_4011); propionyl-CoA/long-chain acyl-CoA carboxylase carboxyl transferase subunit: accD5 (HKBT1_3458); acyl-CoA carboxylase epsilon subunit: HKBT1_3459.
2) New starting compound: Meromycolic acid <=> Meromycoloyl-[acp Pks13]. ATP + Meromycolic acid + Acyl-carrier protein <=> AMP + Diphosphate + Meromycoloyl-[acp Pks13] (R13274, EC 6.2.1.-). Catalysed by fatty acyl-AMP ligase FadD32: fadD32 (HKBT1_4013).
3) Meromycoloyl-[acp Pks13] + Very-long-chain alpha-carboxyacyl-CoA + alpha,alpha-Trehalose <=> Trehalose mycolic-beta-ketoester. Meromycoloyl-[acp] + Very-long-chain alpha-carboxyacyl-CoA + alpha,alpha-Trehalose <=> Trehalose mycolic-beta-ketoester + CoA + CO2 + Acyl-carrier protein (R13275). Catalysed by polyketide synthase 13: pks13 (HKBT1_4012).
4) Trehalose mycolic-beta-ketoester <=> Trehalose monomycolate. Trehalose monomycolate + NADP+ <=> Trehalose mycolic-beta-ketoester + NADPH + H+ (R13276). Catalysed by mycolic acid reductase: HKBT1_2649.
5) Trehalose monomycolate <=> Trehalose dimycolate. 2 Trehalose monomycolate <=> alpha,alpha-Trehalose + Trehalose dimycolate (R13277, EC 2.3.1.122). Catalysed by diacylglycerol O-acyltransferase / trehalose O-mycolyltransferase / mycolyltransferase Ag85: fbpC (HKBT1_0139), fbpB (HKBT1_1975), fbpA (HKBT1_4016).
6) From the product of step 4: Trehalose monomycolate <=> mAGP. Trehalose monomycolate + AGP <=> alpha,alpha-Trehalose + mAGP (R13278, EC 2.3.1.-). Catalysed by diacylglycerol O-acyltransferase / trehalose O-mycolyltransferase / mycolyltransferase Ag85: fbpC, fbpB, fbpA.
7) From the product of step 4: Trehalose monomycolate + D-Glucose <=> Glucose monomycolate. Trehalose monomycolate + D-Glucose <=> alpha,alpha-Trehalose + Glucose monomycolate (R13280, EC 2.3.1.-). Catalysed by diacylglycerol O-acyltransferase / trehalose O-mycolyltransferase / mycolyltransferase Ag85: fbpC, fbpB, fbpA.

## Ornithine biosynthesis, glutamate => ornithine (module M00028, complete in this genome)
1) L-Glutamate <=> N-Acetyl-L-glutamate. Acetyl-CoA + L-Glutamate <=> CoA + N-Acetyl-L-glutamate (R00259, EC 2.3.1.1). Catalysed by amino-acid N-acetyltransferase: HKBT1_2891; glutamate N-acetyltransferase / amino-acid N-acetyltransferase: argJ (HKBT1_1743); N-acetylglutamate synthase: HKBT1_0445.
2) N-Acetyl-L-glutamate <=> N-Acetyl-L-glutamate 5-phosphate. ATP + N-Acetyl-L-glutamate <=> ADP + N-Acetyl-L-glutamate 5-phosphate (R02649, EC 2.7.2.8). Catalysed by acetylglutamate kinase: argB (HKBT1_1744).
3) N-Acetyl-L-glutamate 5-phosphate <=> N-Acetyl-L-glutamate 5-semialdehyde. N-Acetyl-L-glutamate 5-semialdehyde + Orthophosphate + NADP+ <=> N-Acetyl-L-glutamate 5-phosphate + NADPH + H+ (R03443, EC 1.2.1.38). Catalysed by N-acetyl-gamma-glutamyl-phosphate reductase: argC (HKBT1_1742).
4) N-Acetyl-L-glutamate 5-semialdehyde <=> N-Acetylornithine. N-Acetylornithine + 2-Oxoglutarate <=> N-Acetyl-L-glutamate 5-semialdehyde + L-Glutamate (R02283, EC 2.6.1.11). Catalysed by acetylornithine/N-succinyldiaminopimelate aminotransferase: argD.
5) N-Acetylornithine <=> L-Ornithine. N-Acetylornithine + L-Glutamate <=> L-Ornithine + N-Acetyl-L-glutamate (R02282, EC 2.3.1.35). Catalysed by glutamate N-acetyltransferase / amino-acid N-acetyltransferase: argJ.

## Guanine ribonucleotide biosynthesis, IMP => GDP,GTP (module M00050, complete in this genome)
1) IMP <=> Xanthosine 5'-phosphate. IMP + NAD+ + H2O <=> Xanthosine 5'-phosphate + NADH + H+ (R01130, EC 1.1.1.205). Catalysed by IMP dehydrogenase: guaB3 (HKBT1_3601), guaB2 (HKBT1_3602).
2) Xanthosine 5'-phosphate <=> GMP. ATP + Xanthosine 5'-phosphate + Ammonia <=> AMP + Diphosphate + GMP (R01230, EC 6.3.5.2). Catalysed by GMP synthase (glutamine-hydrolysing): guaA (HKBT1_3587). Alternatively: ATP + Xanthosine 5'-phosphate + L-Glutamine + H2O <=> AMP + Diphosphate + GMP + L-Glutamate (R01231, EC 6.3.5.2). Catalysed by GMP synthase (glutamine-hydrolysing): guaA.
3) GMP <=> GDP. ATP + GMP <=> ADP + GDP (R00332, EC 2.7.4.8). Catalysed by guanylate kinase: gmk (HKBT1_1479).
4) GDP <=> GTP. ATP + GDP <=> ADP + GTP (R00330, EC 2.7.4.6). Catalysed by nucleoside-diphosphate kinase: ndk.

## Pyrimidine ribonucleotide biosynthesis, UMP => UDP/UTP,CDP/CTP (module M00052, complete in this genome)
1) UMP <=> UDP. ATP + UMP <=> ADP + UDP (R00158, EC 2.7.4.22). Catalysed by uridylate kinase: pyrH (HKBT1_3028).
2) UDP <=> UTP. ATP + UDP <=> ADP + UTP (R00156, EC 2.7.4.6). Catalysed by nucleoside-diphosphate kinase: ndk.
3) UTP <=> CTP. ATP + UTP + Ammonia <=> ADP + Orthophosphate + CTP (R00571, EC 6.3.4.2). Catalysed by CTP synthase: pyrG (HKBT1_1789). Alternatively: ATP + UTP + L-Glutamine + H2O <=> ADP + Orthophosphate + CTP + L-Glutamate (R00573, EC 6.3.4.2). Catalysed by CTP synthase: pyrG.
4) CTP <=> CDP. ATP + CDP <=> ADP + CTP (R00570, EC 2.7.4.6). Catalysed by nucleoside-diphosphate kinase: ndk.

## NAD biosynthesis, aspartate => quinolinate => NAD (module M00115, complete in this genome)
1) L-Aspartate <=> Iminoaspartate. L-Aspartate + Oxygen <=> Iminoaspartate + Hydrogen peroxide (R00481, EC 1.4.3.16). Catalysed by L-aspartate oxidase: nadB (HKBT1_1683).
2) Iminoaspartate <=> Quinolinate. Quinolinate + 2 H2O + Orthophosphate <=> Iminoaspartate + Glycerone phosphate (R04292, EC 2.5.1.72). Catalysed by quinolinate synthase: nadA (HKBT1_1682).
3) Quinolinate <=> Nicotinate D-ribonucleotide. Nicotinate D-ribonucleotide + Diphosphate + CO2 <=> Quinolinate + 5-Phospho-alpha-D-ribose 1-diphosphate (R03348, EC 2.4.2.19). Catalysed by nicotinate-nucleotide pyrophosphorylase (carboxylating): nadC (HKBT1_1684).
4) Nicotinate D-ribonucleotide <=> Deamino-NAD+. ATP + Nicotinate D-ribonucleotide <=> Diphosphate + Deamino-NAD+ (R03005, EC 2.7.7.1, 2.7.7.18). Catalysed by nicotinate-nucleotide adenylyltransferase: nadD (HKBT1_2556); HTH-type transcriptional regulator, transcriptional repressor of NAD biosynthesis genes: nadR (HKBT1_0228).
5) Deamino-NAD+ <=> NAD+. ATP + Deamino-NAD+ + L-Glutamine + H2O <=> AMP + Diphosphate + NAD+ + L-Glutamate (R00257, EC 6.3.5.1). Catalysed by NAD+ synthase (glutamine-hydrolysing): nadE (HKBT1_2577).

## Pantothenate biosynthesis, valine/L-aspartate => pantothenate (module M00119, complete in this genome)
1) L-Valine <=> 3-Methyl-2-oxobutanoic acid. Reaction R01214 (ilvE), as in step 5 of module M00019.
2) 3-Methyl-2-oxobutanoic acid <=> 2-Dehydropantoate. 5,10-Methylenetetrahydrofolate + 3-Methyl-2-oxobutanoic acid + H2O <=> Tetrahydrofolate + 2-Dehydropantoate (R01226, EC 2.1.2.11). Catalysed by 3-methyl-2-oxobutanoate hydroxymethyltransferase: panB (HKBT1_2347).
3) 2-Dehydropantoate <=> (R)-Pantoate. (R)-Pantoate + NADP+ <=> 2-Dehydropantoate + NADPH + H+ (R02472, EC 1.1.1.169). Catalysed by 2-dehydropantoate 2-reductase: HKBT1_2715.
4) New starting compound: L-Aspartate <=> beta-Alanine. L-Aspartate <=> beta-Alanine + CO2 (R00489, EC 4.1.1.11, 4.1.1.15). Catalysed by aspartate 1-decarboxylase: panD (HKBT1_3802); glutamate decarboxylase: gadB (HKBT1_3635).
5) (R)-Pantoate + beta-Alanine <=> Pantothenate. ATP + (R)-Pantoate + beta-Alanine <=> AMP + Diphosphate + Pantothenate (R02473, EC 6.3.2.1). Catalysed by pantoate--beta-alanine ligase: panC (HKBT1_3803).

## Coenzyme A biosynthesis, pantothenate => CoA (module M00120, complete in this genome)
1) Pantothenate <=> D-4'-Phosphopantothenate. ATP + Pantothenate <=> ADP + D-4'-Phosphopantothenate (R03018, EC 2.7.1.33). Catalysed by type I pantothenate kinase: coaA (HKBT1_1157); type III pantothenate kinase: HKBT1_3801.
2) D-4'-Phosphopantothenate <=> (R)-4'-Phosphopantothenoyl-L-cysteine. CTP + D-4'-Phosphopantothenate + L-Cysteine <=> CMP + Diphosphate + (R)-4'-Phosphopantothenoyl-L-cysteine (R04231, EC 6.3.2.5). Catalysed by phosphopantothenoylcysteine decarboxylase / phosphopantothenate---cysteine ligase: dfp (HKBT1_1481).
3) (R)-4'-Phosphopantothenoyl-L-cysteine <=> Pantetheine 4'-phosphate. (R)-4'-Phosphopantothenoyl-L-cysteine <=> Pantetheine 4'-phosphate + CO2 (R03269, EC 4.1.1.36). Catalysed by phosphopantothenoylcysteine decarboxylase / phosphopantothenate---cysteine ligase: dfp.
4) Pantetheine 4'-phosphate <=> Dephospho-CoA. ATP + Pantetheine 4'-phosphate <=> Diphosphate + Dephospho-CoA (R03035, EC 2.7.7.3). Catalysed by pantetheine-phosphate adenylyltransferase: coaD (HKBT1_3114).
5) Dephospho-CoA <=> CoA. ATP + Dephospho-CoA <=> ADP + CoA (R00130, EC 2.7.1.24). Catalysed by dephospho-CoA kinase: coaE (HKBT1_1720).

## Biotin biosynthesis, pimeloyl-ACP/CoA => biotin (module M00123, complete in this genome)
1) Pimeloyl-[acyl-carrier protein] <=> 8-Amino-7-oxononanoate. Pimeloyl-[acyl-carrier protein] + L-Alanine <=> 8-Amino-7-oxononanoate + Acyl-carrier protein + CO2 (R10124, EC 2.3.1.47). Catalysed by 8-amino-7-oxononanoate synthase: bioF2 (HKBT1_0037), HKBT1_1672.
2) New starting compound: Pimeloyl-CoA <=> 8-Amino-7-oxononanoate. Pimeloyl-CoA + L-Alanine <=> 8-Amino-7-oxononanoate + CoA + CO2 (R03210, EC 2.3.1.47). Catalysed by 8-amino-7-oxononanoate synthase: bioF2, HKBT1_1672.
3) 8-Amino-7-oxononanoate <=> 7,8-Diaminononanoate. S-Adenosyl-L-methionine + 8-Amino-7-oxononanoate <=> S-Adenosyl-4-methylthio-2-oxobutanoate + 7,8-Diaminononanoate (R03231, EC 2.6.1.62). Catalysed by adenosylmethionine---8-amino-7-oxononanoate aminotransferase: bioA (HKBT1_1671).
4) 7,8-Diaminononanoate <=> Dethiobiotin. ATP + 7,8-Diaminononanoate + CO2 <=> ADP + Orthophosphate + Dethiobiotin (R03182, EC 6.3.3.3). Catalysed by dethiobiotin synthetase: bioD (HKBT1_1673).
5) Dethiobiotin <=> Biotin. Dethiobiotin + Sulfur donor + 2 S-Adenosyl-L-methionine + 2 e- + 2 H+ <=> Biotin + 2 L-Methionine + 2 5'-Deoxyadenosine (R01078, EC 2.8.1.6). Catalysed by biotin synthase: bioB (HKBT1_1677).

## Ergothioneine biosynthesis, bacteria, histidine => ergothioneine (module M01062, complete in this genome)
1) L-Glutamate + L-Cysteine <=> gamma-L-Glutamyl-L-cysteine. ATP + L-Glutamate + L-Cysteine <=> ADP + Orthophosphate + gamma-L-Glutamyl-L-cysteine (R00894, EC 6.3.2.2). Catalysed by glutamate---cysteine ligase: gshA (HKBT1_3909); glutamate---cysteine ligase / carboxylate-amine ligase: HKBT1_0450.
2) New starting compound: L-Histidine <=> Hercynine. L-Histidine + 3 S-Adenosyl-L-methionine + H+ <=> Hercynine + 3 S-Adenosyl-L-homocysteine (R01169, EC 2.1.1.44). Catalysed by L-histidine Nalpha-methyltransferase: HKBT1_3906.
3) gamma-L-Glutamyl-L-cysteine + Hercynine <=> gamma-L-Glutamyl-S-(hercyn-2-yl)-L-cysteine S-oxide. Hercynine + gamma-L-Glutamyl-L-cysteine + Oxygen <=> gamma-L-Glutamyl-S-(hercyn-2-yl)-L-cysteine S-oxide + H2O (R11013, EC 1.14.99.50). Catalysed by gamma-glutamyl hercynylcysteine S-oxide synthase: HKBT1_3908.
4) gamma-L-Glutamyl-S-(hercyn-2-yl)-L-cysteine S-oxide <=> S-(Hercyn-2-yl)-L-cysteine S-oxide. gamma-L-Glutamyl-S-(hercyn-2-yl)-L-cysteine S-oxide + H2O <=> S-(Hercyn-2-yl)-L-cysteine S-oxide + L-Glutamate (R11021, EC 3.5.1.118). Catalysed by gamma-glutamyl hercynylcysteine S-oxide hydrolase: HKBT1_3907.
5) S-(Hercyn-2-yl)-L-cysteine S-oxide <=> Ergothioneine. S-(Hercyn-2-yl)-L-cysteine S-oxide + Reduced acceptor <=> Ergothioneine + Pyruvate + Ammonia + Acceptor (R11023, EC 4.4.1.36). Catalysed by hercynylcysteine S-oxide lyase: HKBT1_3905.

## Galactofuranan biosynthesis, decaprenyl phosphate + UDP-GlcNAc (+ dTDP-Rha/UDP-Galf) => GL-5 (module M00888, complete in this genome)
1) Decaprenol phosphate + UDP-N-acetyl-D-glucosamine <=> GlcNAc-pyrophosphoryldecaprenol. UDP-N-acetyl-D-glucosamine + Decaprenol phosphate <=> UMP + GlcNAc-pyrophosphoryldecaprenol (R12075, EC 2.7.8.35). Catalysed by UDP-GlcNAc:undecaprenyl-phosphate/decaprenyl-phosphate GlcNAc-1-phosphate transferase: rfe (HKBT1_1383).
2) GlcNAc-pyrophosphoryldecaprenol + dTDP-L-rhamnose <=> Rhamnosyl-N-acetyl-glucosaminyl-decaprenyl diphosphate. dTDP-L-rhamnose + GlcNAc-pyrophosphoryldecaprenol <=> dTDP + Rhamnosyl-N-acetyl-glucosaminyl-decaprenyl diphosphate (R12077, EC 2.4.1.289). Catalysed by N-acetylglucosaminyl-diphospho-decaprenol L-rhamnosyltransferase: wbbL1 (HKBT1_3443).
3) Rhamnosyl-N-acetyl-glucosaminyl-decaprenyl diphosphate + UDP-alpha-D-galactofuranose <=> Glycolipid 3. UDP-alpha-D-galactofuranose + Rhamnosyl-N-acetyl-glucosaminyl-decaprenyl diphosphate <=> UDP + Glycolipid 3 (R12078, EC 2.4.1.287). Catalysed by rhamnopyranosyl-N-acetylglucosaminyl-diphospho-decaprenol beta-1,3/1,4-galactofuranosyltransferase: HKBT1_3993.
4) Glycolipid 3 <=> Glycolipid 4. UDP-alpha-D-galactofuranose + Glycolipid 3 <=> UDP + Glycolipid 4 (R12079, EC 2.4.1.287). Catalysed by rhamnopyranosyl-N-acetylglucosaminyl-diphospho-decaprenol beta-1,3/1,4-galactofuranosyltransferase: HKBT1_3993.
5) Glycolipid 4 <=> Glycolipid 5. UDP-alpha-D-galactofuranose + Glycolipid 4 <=> UDP + Glycolipid 5 (R12080, EC 2.4.1.288). Catalysed by galactofuranosylgalactofuranosylrhamnosyl-N-acetylglucosaminyl-diphospho-decaprenol beta-1,5/1,6-galactofuranosyltransferase: glfT (HKBT1_4020).

## GABA (gamma-Aminobutyrate) shunt (module M00027, complete in this genome)
1) L-Glutamate <=> 4-Aminobutanoate. L-Glutamate <=> 4-Aminobutanoate + CO2 (R00261, EC 4.1.1.15). Catalysed by glutamate decarboxylase: gadB.
2) 4-Aminobutanoate <=> Succinate semialdehyde. 4-Aminobutanoate + 2-Oxoglutarate <=> Succinate semialdehyde + L-Glutamate (R01648, EC 2.6.1.19). Catalysed by 4-aminobutyrate aminotransferase / (S)-3-amino-2-methylpropionate transaminase / 5-aminovalerate transaminase: gabT (HKBT1_2731).
3) Succinate semialdehyde <=> Succinate. Succinate semialdehyde + NAD+ + H2O <=> Succinate + NADH + H+ (R00713, EC 1.2.1.16). Catalysed by succinate-semialdehyde dehydrogenase / glutarate-semialdehyde dehydrogenase: gabD1 (HKBT1_0250), gabD2 (HKBT1_1825). Alternatively: Succinate semialdehyde + NADP+ + H2O <=> Succinate + NADPH + H+ (R00714, EC 1.2.1.16, 1.2.1.79). Catalysed by succinate-semialdehyde dehydrogenase / glutarate-semialdehyde dehydrogenase: gabD1, gabD2.

## Adenine ribonucleotide biosynthesis, IMP => ADP,ATP (module M00049, complete in this genome)
1) IMP <=> N6-(1,2-Dicarboxyethyl)-AMP. GTP + IMP + L-Aspartate <=> GDP + Orthophosphate + N6-(1,2-Dicarboxyethyl)-AMP (R01135, EC 6.3.4.4). Catalysed by adenylosuccinate synthase: purA (HKBT1_0373).
2) N6-(1,2-Dicarboxyethyl)-AMP <=> AMP. N6-(1,2-Dicarboxyethyl)-AMP <=> Fumarate + AMP (R01083, EC 4.3.2.2). Catalysed by adenylosuccinate lyase: purB.
3) AMP <=> ADP. ATP + AMP <=> 2 ADP (R00127, EC 2.7.4.3). Catalysed by adenylate kinase: adk (HKBT1_0769).
4) ADP <=> ATP. ATP + NDP <=> ADP + Nucleoside triphosphate (R00331, EC 2.7.4.6). Catalysed by nucleoside-diphosphate kinase: ndk.

## Assimilatory sulfate reduction, sulfate => H2S (module M00176, complete in this genome)
1) Sulfate <=> Adenylyl sulfate. ATP + Sulfate <=> Diphosphate + Adenylyl sulfate (R00529, EC 2.7.7.4). Catalysed by bifunctional enzyme CysN/CysC: cysN (HKBT1_1365); sulfate adenylyltransferase subunit 2: cysD (HKBT1_1364).
2) Adenylyl sulfate <=> 3'-Phosphoadenylyl sulfate. ATP + Adenylyl sulfate <=> ADP + 3'-Phosphoadenylyl sulfate (R00509, EC 2.7.1.25). Catalysed by bifunctional enzyme CysN/CysC: cysN.
3) 3'-Phosphoadenylyl sulfate <=> Sulfite. Thioredoxin + 3'-Phosphoadenylyl sulfate <=> Thioredoxin disulfide + Sulfite + Adenosine 3',5'-bisphosphate (R02021, EC 1.8.4.8). Catalysed by phosphoadenosine phosphosulfate reductase: cysH (HKBT1_2523).
4) Sulfite <=> Hydrogen sulfide. Hydrogen sulfide + 6 Oxidized ferredoxin + 3 H2O <=> Sulfite + 6 Reduced ferredoxin + 6 H+ (R00859, EC 1.8.7.1). Catalysed by sulfite reductase (ferredoxin): nirA (HKBT1_2522).

## UDP-Glc biosynthesis, Glc => UDP-Glc (module M00549, complete in this genome)
1) alpha-D-Glucose <=> alpha-D-Glucose 6-phosphate. Reaction R01786 (HKBT1_0682), as in step 1 of module M00001. Alternatively: Reaction R02189 (ppgK), as in step 1 of module M00001.
2) alpha-D-Glucose 6-phosphate <=> D-Glucose 1-phosphate. D-Glucose 1-phosphate <=> alpha-D-Glucose 6-phosphate (R00959, EC 5.4.2.2). Catalysed by phosphoglucomutase: pgmA (HKBT1_3223).
3) D-Glucose 1-phosphate <=> UDP-glucose. UTP + D-Glucose 1-phosphate <=> Diphosphate + UDP-glucose (R00289, EC 2.7.7.9). Catalysed by UTP--glucose-1-phosphate uridylyltransferase: galU (HKBT1_1043).

## Glycine cleavage system (module M00621, complete in this genome)
1) Glycine + Lipoylprotein <=> [Protein]-S8-aminomethyldihydrolipoyllysine + CO2 (R03425, EC 1.4.4.2). Catalysed by glycine cleavage system P protein (glycine dehydrogenase): gcvB (HKBT1_1921).
2) [Protein]-S8-aminomethyldihydrolipoyllysine + Tetrahydrofolate <=> Dihydrolipoylprotein + 5,10-Methylenetetrahydrofolate + Ammonia (R04125, EC 2.1.2.10). Catalysed by glycine cleavage system T protein (aminomethyltransferase): gcvT (HKBT1_2331).
3) Dihydrolipoylprotein <=> Lipoylprotein. Dihydrolipoylprotein + NAD+ <=> Lipoylprotein + NADH + H+ (R03815, EC 1.8.1.4). Catalysed by dihydrolipoyl dehydrogenase: lpd.
4) From the substrate of step 2: Glycine + Tetrahydrofolate <=> Ammonia + 5,10-Methylenetetrahydrofolate. Glycine + Tetrahydrofolate + NAD+ <=> 5,10-Methylenetetrahydrofolate + Ammonia + CO2 + NADH + H+ (R01221, EC 1.4.1.27). Catalysed by glycine cleavage system P protein (glycine dehydrogenase): gcvB; dihydrolipoyl dehydrogenase: lpd; glycine cleavage system T protein (aminomethyltransferase): gcvT; glycine cleavage system H protein: gcvH (HKBT1_1915).

## Leucine biosynthesis, 2-oxoisovalerate => 2-oxoisocaproate (module M00432, complete in this genome)
1) 3-Methyl-2-oxobutanoic acid + Acetyl-CoA <=> alpha-Isopropylmalate. alpha-Isopropylmalate + CoA <=> Acetyl-CoA + 3-Methyl-2-oxobutanoic acid + H2O (R01213, EC 2.3.3.13). Catalysed by 2-isopropylmalate synthase: leuA (HKBT1_3916).
2) alpha-Isopropylmalate => (2R,3S)-3-Isopropylmalate. alpha-Isopropylmalate <=> 2-Isopropylmaleate + H2O (R03968, EC 4.2.1.33). Catalysed by 3-isopropylmalate/(R)-2-methylmalate dehydratase large subunit: leuC (HKBT1_3138); 3-isopropylmalate/(R)-2-methylmalate dehydratase small subunit: leuD (HKBT1_3137). Then: (2R,3S)-3-Isopropylmalate <=> 2-Isopropylmaleate + H2O (R04001, EC 4.2.1.33). Catalysed by 3-isopropylmalate/(R)-2-methylmalate dehydratase large subunit: leuC; 3-isopropylmalate/(R)-2-methylmalate dehydratase small subunit: leuD.
3) (2R,3S)-3-Isopropylmalate <=> 4-Methyl-2-oxopentanoate. (2R,3S)-3-Isopropylmalate + NAD+ <=> (2S)-2-Isopropyl-3-oxosuccinate + NADH + H+ (R04426, EC 1.1.1.85). Catalysed by 3-isopropylmalate dehydrogenase: leuB (HKBT1_3145). Then: 4-Methyl-2-oxopentanoate + CO2 <=> (2S)-2-Isopropyl-3-oxosuccinate (R01652). Non-enzymatic.

## dTDP-L-Rha biosynthesis, Glc-1P => dTDP-L-Rha (module M00793, complete in this genome)
1) D-Glucose 1-phosphate <=> dTDP-glucose. dTTP + D-Glucose 1-phosphate <=> Diphosphate + dTDP-glucose (R02328, EC 2.7.7.24). Catalysed by glucose-1-phosphate thymidylyltransferase: HKBT1_0350.
2) dTDP-glucose <=> dTDP-4-oxo-6-deoxy-D-glucose. dTDP-glucose <=> dTDP-4-oxo-6-deoxy-D-glucose + H2O (R06513, EC 4.2.1.46). Catalysed by dTDP-glucose 4,6-dehydratase: rmlB (HKBT1_3667), HKBT1_3995.
3) dTDP-4-oxo-6-deoxy-D-glucose <=> dTDP-4-dehydro-beta-L-rhamnose (R06514, EC 5.1.3.13). Catalysed by dTDP-4-dehydrorhamnose 3,5-epimerase: rmlC (HKBT1_3668).
4) dTDP-4-dehydro-beta-L-rhamnose <=> dTDP-L-rhamnose. dTDP-L-rhamnose + NADP+ <=> dTDP-4-dehydro-beta-L-rhamnose + NADPH + H+ (R02777, EC 1.1.1.133). Catalysed by dTDP-4-dehydrorhamnose reductase: rmlD (HKBT1_3444).

## Glycogen biosynthesis, glucose-1P => glycogen/starch (module M00854, complete in this genome)
1) D-Glucose 1-phosphate <=> UDP-glucose. Reaction R00289 (galU), as in step 3 of module M00549.
2) UDP-glucose <=> Amylose. UDP-glucose + Amylose <=> UDP + Amylose (R00292, EC 2.4.1.11). Catalysed by glycogen synthase: HKBT1_3186.
3) From the substrate of step 1: D-Glucose 1-phosphate <=> ADP-glucose. ATP + D-Glucose 1-phosphate <=> Diphosphate + ADP-glucose (R00948, EC 2.7.7.27). Catalysed by glucose-1-phosphate adenylyltransferase: glgC (HKBT1_1290).
4) ADP-glucose <=> Amylose. Reaction R02421. No gene is listed for this step.
5) Amylose <=> Starch (R02110, EC 2.4.1.18). Catalysed by 1,4-alpha-glucan branching enzyme: glgB (HKBT1_1410); 1,4-alpha-glucan branching enzyme: HKBT1_3185.

## Lipoic acid biosynthesis, plants and bacteria, octanoyl-ACP => dihydrolipoyl-E2/H (module M00881, complete in this genome)
1) Octanoyl-[acp] <=> [Lipoyl-carrier protein E2]-N6-octanoyl-L-lysine. Octanoyl-[acp] + Lipoyl-carrier protein E2 <=> [Lipoyl-carrier protein E2]-N6-octanoyl-L-lysine + Acyl-carrier protein (R12427, EC 2.3.1.181). Catalysed by lipoyl(octanoyl) transferase: lipB (HKBT1_2337).
2) [Lipoyl-carrier protein E2]-N6-octanoyl-L-lysine <=> Enzyme N6-(dihydrolipoyl)lysine. [Lipoyl-carrier protein E2]-N6-octanoyl-L-lysine + [Fe-S] cluster scaffold protein carrying a [4Fe-4S]2+ cluster + 2 S-Adenosyl-L-methionine + 2 Reduced [2Fe-2S] ferredoxin + 8 H+ <=> Enzyme N6-(dihydrolipoyl)lysine + [Fe-S] cluster scaffold protein + 2 Hydrogen sulfide + 4 Fe2+ + 2 L-Methionine + 2 5'-Deoxyadenosine + 2 Oxidized [2Fe-2S] ferredoxin (R12423, EC 2.8.1.8). Catalysed by lipoyl synthase: lipA (HKBT1_2338).
3) From the substrate of step 1: Octanoyl-[acp] <=> [Glycine cleavage system H]-N6-octanoyl-L-lysine. Octanoyl-[acp] + Glycine cleavage system H <=> [Glycine cleavage system H]-N6-octanoyl-L-lysine + Acyl-carrier protein (R12428, EC 2.3.1.181). Catalysed by lipoyl(octanoyl) transferase: lipB.
4) [Glycine cleavage system H]-N6-octanoyl-L-lysine <=> Dihydrolipoylprotein. [Glycine cleavage system H]-N6-octanoyl-L-lysine + [Fe-S] cluster scaffold protein carrying a [4Fe-4S]2+ cluster + 2 S-Adenosyl-L-methionine + 2 Reduced [2Fe-2S] ferredoxin + 8 H+ <=> Dihydrolipoylprotein + [Fe-S] cluster scaffold protein + 2 Hydrogen sulfide + 4 Fe2+ + 2 L-Methionine + 2 5'-Deoxyadenosine + 2 Oxidized [2Fe-2S] ferredoxin (R12424, EC 2.8.1.8). Catalysed by lipoyl synthase: lipA.

## Proline metabolism (module M00972, complete in this genome)
1) L-Ornithine <=> L-Glutamate 5-semialdehyde. L-Ornithine + 2-Oxoglutarate <=> L-Glutamate 5-semialdehyde + L-Glutamate (R00667, EC 2.6.1.13). Catalysed by ornithine--oxo-acid transaminase: rocD1 (HKBT1_2448).
2) L-Glutamate 5-semialdehyde <=> (S)-1-Pyrroline-5-carboxylate. L-Glutamate 5-semialdehyde <=> (S)-1-Pyrroline-5-carboxylate + H2O (R03314). Non-enzymatic.
3) (S)-1-Pyrroline-5-carboxylate <=> L-Proline. L-Proline + NAD+ <=> (S)-1-Pyrroline-5-carboxylate + NADH + H+ (R01248, EC 1.5.1.2). Catalysed by pyrroline-5-carboxylate reductase: proC (HKBT1_0521). Alternatively: L-Proline + NADP+ <=> (S)-1-Pyrroline-5-carboxylate + NADPH + H+ (R01251, EC 1.5.1.2). Catalysed by pyrroline-5-carboxylate reductase: proC.
4) L-Proline <=> (S)-1-Pyrroline-5-carboxylate. L-Proline + Quinone <=> (S)-1-Pyrroline-5-carboxylate + Hydroquinone (R01253, EC 1.5.5.2). Catalysed by proline dehydrogenase: HKBT1_1264.

## Serine biosynthesis, glycerate-3P => serine (module M00020, complete in this genome)
1) 3-Phospho-D-glycerate <=> 3-Phosphonooxypyruvate. 3-Phospho-D-glycerate + NAD+ <=> 3-Phosphonooxypyruvate + NADH + H+ (R01513, EC 1.1.1.95). Catalysed by D-3-phosphoglycerate dehydrogenase / 2-oxoglutarate reductase: serA2 (HKBT1_0764), serA1 (HKBT1_3146).
2) 3-Phosphonooxypyruvate <=> O-Phospho-L-serine. O-Phospho-L-serine + 2-Oxoglutarate <=> 3-Phosphonooxypyruvate + L-Glutamate (R04173, EC 2.6.1.52). Catalysed by phosphoserine aminotransferase: serC (HKBT1_0927).
3) O-Phospho-L-serine <=> L-Serine. O-Phospho-L-serine + H2O <=> L-Serine + Orthophosphate (R00582, EC 3.1.3.3). Catalysed by phosphoserine phosphatase: serB2 (HKBT1_3197).

## C10-C20 isoprenoid biosynthesis, bacteria (module M00364, complete in this genome)
1) Dimethylallyl diphosphate + Isopentenyl diphosphate <=> Geranyl diphosphate. Dimethylallyl diphosphate + Isopentenyl diphosphate <=> Diphosphate + Geranyl diphosphate (R01658, EC 2.5.1.1). Catalysed by geranylgeranyl diphosphate synthase, type I: idsA2 (HKBT1_2291), HKBT1_3573, idsA1 (HKBT1_3589).
2) Geranyl diphosphate + Isopentenyl diphosphate <=> trans,trans-Farnesyl diphosphate. Geranyl diphosphate + Isopentenyl diphosphate <=> Diphosphate + trans,trans-Farnesyl diphosphate (R02003, EC 2.5.1.10). Catalysed by geranylgeranyl diphosphate synthase, type I: idsA2, HKBT1_3573, idsA1.
3) trans,trans-Farnesyl diphosphate + Isopentenyl diphosphate <=> Geranylgeranyl diphosphate. trans,trans-Farnesyl diphosphate + Isopentenyl diphosphate <=> Diphosphate + Geranylgeranyl diphosphate (R02061, EC 2.5.1.29). Catalysed by geranylgeranyl diphosphate synthase, type I: idsA2, HKBT1_3573, idsA1.
